Phenylalanine, tyrosine and tryptophan biosynthesis in Latilactobacillus sakei
Subsystem of Lactobacillus sakei strain WiKim0063 (Tjmoutinho/Lactobacillus), a genome-scale metabolic model of Latilactobacillus sakei. It holds 4 reactions and 4 genes.
The model file names no subsystems; reactions are grouped by the subsystem or pathway that their identifiers have in BiGG, VMH, KEGG or MetaCyc, so a group may be only a fragment of its pathway.

1. ATP:shikimate 3-phosphotransferase, EC 2.7.1.71
   ATP + Shikimate ⇌ ADP + H+ + 3-phosphoshikimate  (cytosol)
   Genes: 1599__SBML_DOT7SBML_DOT__peg_._505

2. Shikimate:NADP+ 3-oxidoreductase, EC 1.1.1.25, 1.1.1.282
   NADP + Shikimate ⇌ NADPH + H+ + 3-Dehydroshikimate  (cytosol)
   Genes: 1599__SBML_DOT7SBML_DOT__peg_._502

3. Phosphoenolpyruvate:D-erythrose-4-phosphate C-(1-carboxyvinyl)transferase (phosphate hydrolysing, 2-carboxy-2-oxoethyl-forming), EC 2.5.1.54, 4.1.2.15
   H2O + Phosphoenolpyruvate + D-Erythrose4-phosphate → Phosphate + DAHP  (cytosol)
   Genes: 1599__SBML_DOT7SBML_DOT__peg_._503

4. 2-Dehydro-3-deoxy-D-arabino-heptonate 7-phosphate phosphate-lyase (cyclyzing), EC 4.2.3.4
   DAHP → Phosphate + 5-Dehydroquinate  (cytosol)
   Genes: 1599__SBML_DOT7SBML_DOT__peg_._504

Genes: 1599__SBML_DOT7SBML_DOT__peg_._505, 1599__SBML_DOT7SBML_DOT__peg_._504, 1599__SBML_DOT7SBML_DOT__peg_._502, 1599__SBML_DOT7SBML_DOT__peg_._503